Alanine and aspartate metabolism in Olsenella profusa F019501
Subsystem of AGORA 1.03 Olsenella profusa F019501, a genome-scale metabolic model of Olsenella profusa F019501. It holds 7 reactions and 11 genes.

- L-alanine + H2O + NAD+ <=> H+ + NADH + Ammonium + pyruvate in the cytosol. Alanine dehydrogenase (EC 1.4.1.1), encoded by g.207382.CDS.741.
- L-alanine <=> D-alanine in the cytosol. Alanine Racemase (EC 5.1.1.1), encoded by g.207382.CDS.2338 or g.207382.CDS.192.
- 2 D-alanine + ATP => ADP + D-Alanyl-D-alanine + H+ + phosphate in the cytosol. D-alanine--D-alanine ligase (EC 6.3.2.4), encoded by unknown gene.
- N-acetyl-L-aspartate(2-) + H2O => acetate + L-aspartate(1-) in the cytosol. N-Acetyl-L-Aspartate Amidohydrolase (EC 3.5.1.14, 3.5.1.15), encoded by g.207382.CDS.2515.
- L-aspartate(1-) + ATP + L-citrulline => AMP + N(omega)-(L-Arginino)succinate + H+ + Diphosphate in the cytosol. Argininosuccinate Synthase (EC 6.3.4.5), encoded by g.207382.CDS.2180.
- N(omega)-(L-Arginino)succinate <=> L-argininium(1+) + Fumarate in the cytosol. Argininosuccinate Lyase (EC 4.3.2.1), encoded by g.207382.CDS.2271.
- 2-Oxoglutarate + L-aspartate(1-) <=> L-glutamate(1-) + Oxaloacetate in the cytosol. Aspartate Transaminase (EC 2.6.1.1), encoded by g.207382.CDS.1039 or g.207382.CDS.2209 or g.207382.CDS.1978 or g.207382.CDS.2224 or g.207382.CDS.884.

Genes: g.207382.CDS.741, g.207382.CDS.2338, g.207382.CDS.192, g.207382.CDS.2271, g.207382.CDS.2180, g.207382.CDS.1039, g.207382.CDS.2209, g.207382.CDS.1978, g.207382.CDS.2224, g.207382.CDS.884, g.207382.CDS.2515